Starch and sucrose metabolism in Bacillus cereus BAG3O 2
Subsystem of AGORA2 Bacillus cereus BAG3O 2, a genome-scale metabolic model of Bacillus cereus BAG3O 2, version 2.01. It holds 24 reactions and 22 genes.

1. Alpha-Amylase, Extracellular (Strch1 -> Strch2) (AMY1e)
   8 Water + starch, structure 1 (1,6-{7[1,4-Glc], 4[1,4-Glc]}) -> 8 D-glucose + starch, structure 2 (1,6-{2[1,4-Glc], [1,4-Glc]})  (extracellular space)
   MetaNetX MNXR95832

2. Oligo-1, 6-Glucosidase (Strch2 ->Strch3), Extracellular (O16G2e)
   Water + starch, structure 2 (1,6-{2[1,4-Glc], [1,4-Glc]}) -> D-glucose + Maltose  (extracellular space)
   MetaNetX MNXR102084

3. Alpha-Amylase, Extracellular (Glygn2 -> Glygn4) (AMY2e)
   glycogen, structure 2 (glycogenin-1,6-{7[1,4-Glc], 4[1,4-Glc]}) + 8 Water -> 8 D-glucose + glycogen, structure 4 (glycogenin-1,6-{2[1,4-Glc], [1,4-Glc]})  (extracellular space)
   MetaNetX MNXR95833

4. Oligo-1, 6-Glucosidase (Glygn4 -> Glygn5), Extracellular (O16G1e)
   glycogen, structure 4 (glycogenin-1,6-{2[1,4-Glc], [1,4-Glc]}) + Water -> D-glucose + glycogen, structure 5 (glycogenin-2[1,4-Glc])  (extracellular space)
   MetaNetX MNXR102083

5. Glucoamylase, Extracellular (Glygn5 -> Malt) (GAMYe)
   glycogen, structure 5 (glycogenin-2[1,4-Glc]) + Water -> Tyr-194 of apo-glycogenin protein (primer for glycogen synthesis) + Maltose  (extracellular space)
   MetaNetX MNXR100033

6. 1,4-beta-D-Glucan glucohydrolase (BGLA), EC 3.2.1.21
   cellobiose + Water -> 2 D-glucose  (cytosol)
   Genes: IE1_RS09000
   MetaNetX MNXR6106

7. beta-glucosidase (methyl-alpha-D-glucoside) (MADGBG), EC 3.2.1.21
   Water + alpha-Methyl-D-glucoside <-> D-glucose + methanol  (cytosol)
   Genes: IE1_RS09000
   MetaNetX MNXR94312

8. beta-glucosidase (MBDGBG), EC 3.2.1.21
   Water + beta-Methylglucoside <-> D-glucose + methanol  (cytosol)
   Genes: IE1_RS09000
   MetaNetX MNXR94313

9. Sucrose:sucrose 1F-beta-D-fructosyltransferase (S1FBFRCTSLT)
   2 Sucrose <-> 1F-beta-D-Fructosylsucrose + D-glucose  (cytosol)
   Genes: WP_000658370.1 or IE1_RS04340 or IE1_RS24780 or WP_000150186.1

10. Maltodextrin glucosidase (dextrin) (DEXTRINASE), EC 3.2.1.20
   Dextrin + 5 Water -> 6 D-glucose  (cytosol)
   Genes: WP_002098109.1 or WP_001044699.1 or IE1_RS07715
   MetaNetX MNXR94314

11. glycogen synthase (ADPGlc) (GLCS1), EC 2.4.1.21
   ADP alpha-D-glucoside(2-) -> ADP + Glycogen + proton  (cytosol)
   Genes: IE1_RS03420
   MetaNetX MNXR80378

12. glycogen phosphorylase (GLCP)
   Glycogen + hydrogenphosphate -> D-Glucose 1-phosphate  (cytosol)
   Genes: IE1_RS03425 or WP_000494097.1
   MetaNetX MNXR93939

13. 3 phospho D glyceroyl phosphate alpha D glucose 1 phosphate 6 phosphotransferase (G16BPSi)
   3-Phospho-D-glyceroyl phosphate + D-Glucose 1-phosphate -> 3-Phospho-D-glycerate + Alpha-D-Glucose 1,6-bisphosphate  (cytosol)
   Genes: IE1_RS04815

14. Glucose-1-phosphate cytidylyltransferase (EC 2.7.7.33) (G1PCT)
   CTP + D-Glucose 1-phosphate + proton <-> CDPglucose + Diphosphate  (cytosol)
   Genes: IE1_RS11310 or WP_000864432.1 or IE1_RS10635 or WP_000648807.1
   MetaNetX MNXR71287

15. D Glucose 1 phosphate D glucose 1 phosphate 6 phosphotransferase irreversible (G1PPTi)
   2 D-Glucose 1-phosphate + proton -> Alpha-D-Glucose 1,6-bisphosphate + D-glucose  (cytosol)
   Genes: WP_001227524.1

16. Isomaltose 6-alpha-D-glucanohydrolase (ISOMALT), EC 3.2.1.10
   Water + Isomaltose, Brachiose -> 2 D-glucose  (cytosol)
   Genes: WP_001044699.1 or WP_002098109.1 or IE1_RS07715
   MetaNetX MNXR93734

17. Maltodextrin glucosidase (maltoheptaose) (MLTG5), EC 3.2.1.1
   Water + maltoheptaose -> D-glucose + Maltohexaose  (cytosol)
   Genes: WP_001044699.1 or WP_002098109.1 or IE1_RS07715
   MetaNetX MNXR94230

18. Maltodextrin glucosidase (maltohexaose) (MLTG4), EC 3.2.1.1
   Water + Maltohexaose -> D-glucose + maltopentaose  (cytosol)
   Genes: IE1_RS07715 or WP_002098109.1 or WP_001044699.1
   MetaNetX MNXR94229

19. Maltodextrin glucosidase (maltopentaose) (MLTG3), EC 3.2.1.1
   Water + maltopentaose -> D-glucose + Maltotetraose  (cytosol)
   Genes: WP_001044699.1 or WP_002098109.1 or IE1_RS07715
   MetaNetX MNXR93798

20. Maltodextrin glucosidase (maltotetraose) (MLTG2), EC 3.2.1.1
   Water + Maltotetraose -> D-glucose + maltotriose  (cytosol)
   Genes: IE1_RS07715 or WP_002098109.1 or WP_001044699.1
   MetaNetX MNXR94228

21. Maltodextrin Glucosidase (Maltotriose) (MLTG1), EC 3.2.1.20
   Water + maltotriose -> D-glucose + Maltose  (cytosol)
   Genes: IE1_RS07715 or WP_001044699.1 or WP_002098109.1
   MetaNetX MNXR101619

22. Alpha-Glucosidase (MALT), EC 3.2.1.20
   Water + Maltose -> 2 D-glucose  (cytosol)
   Genes: (IE1_RS07715 or WP_002098109.1 or WP_001044699.1) or IE1_RS25705
   KEGG R00028; MetaNetX MNXR101350

23. maltose O-acetyltransferase (MALTATr), EC 2.3.1.79
   Acetyl-CoA + Maltose <-> Acetyl-maltose + Coenzyme A  (cytosol)
   Genes: (IE1_RS04475 or WP_000845582.1) or IE1_RS15450
   MetaNetX MNXR3392

24. trehalose-6-phosphate hydrolase (TRE6PH), EC 3.2.1.93
   Water + alpha,alpha-Trehalose 6-phosphate -> D-Glucose 6-phosphate + D-glucose  (cytosol)
   Genes: IE1_RS24620
   MetaNetX MNXR93690

Genes: IE1_RS09000, WP_002098109.1, WP_001044699.1, IE1_RS07715, IE1_RS04815, IE1_RS11310, WP_000864432.1, IE1_RS10635, WP_000648807.1, WP_001227524.1, IE1_RS03425, WP_000494097.1, IE1_RS03420, IE1_RS25705, IE1_RS04475, WP_000845582.1, IE1_RS15450, WP_000658370.1, IE1_RS04340, IE1_RS24780, WP_000150186.1, IE1_RS24620